8-amino-7-oxononanoate biosynthesis IV in an organism or community that the file does not name
Subsystem of filtered-Reactions.tbl (DriesClose/Validation-PaRMMoSaHN), a genome-scale metabolic model of an organism or community that the file does not name. It holds 27 reactions and 4 genes.

1. Dodecanoyl-[acyl-carrier protein]:malonyl-CoA C-acyltransferase(decarboxylating, oxoacyl- and enoyl-reducing), EC 1.3.1.9
   H+ + NADH + (2E)-Dodecenoyl-[acp] → NAD + Dodecanoyl-ACP  (cytosol)
   Genes: EABAIN_02770 or EABAIN_03965

2. (3R)-3-Hydroxybutanoyl-[acyl-carrier-protein] hydro-lyase, EC 4.2.1.59, 4.2.1.58, 4.2.1.60, 4.2.1.61
   (R)-3-Hydroxybutanoyl-[acyl-carrier protein] → H2O + But-2-enoyl-[acyl-carrier protein]  (cytosol)
   Genes: EABAIN_02765 or EABAIN_04210

3. Butyryl-[acyl-carrier protein]:malonyl-CoA C-acyltransferase(decarboxylating, oxoacyl- and enoyl-reducing), EC 1.3.1.9
   H+ + NADH + But-2-enoyl-[acyl-carrier protein] → NAD + Butyryl-ACP  (cytosol)
   Genes: EABAIN_02770 or EABAIN_03965

4. 3-hydroxyacyl-[acyl-carrier-protein] dehydratase (n-C4:0), EC 4.2.1.59, 4.2.1.58, 4.2.1.60, 4.2.1.61
   (R)-3-Hydroxyacyl-[acyl-carrier protein] ⇌ H2O + But-2-enoyl-[acyl-carrier protein]  (cytosol)
   Genes: EABAIN_02765 or EABAIN_04210

5. (3R)-3-Hydroxybutanoyl-[acyl-carrier-protein] hydro-lyase, EC 4.2.1.59, 4.2.1.58, 4.2.1.60, 4.2.1.61
   D-3-Hydroxyhexanoyl-[acp] ⇌ H2O + (2E)-Hexenoyl-[acp]  (cytosol)
   Genes: EABAIN_02765 or EABAIN_03965 or EABAIN_04210

6. Hexanoyl-[acyl-carrier protein]:malonyl-CoA C-acyltransferase(decarboxylating, oxoacyl- and enoyl-reducing), EC 1.3.1.9
   H+ + NADH + (2E)-Hexenoyl-[acp] → NAD + Hexanoyl-ACP  (cytosol)
   Genes: EABAIN_02770 or EABAIN_03965

7. (3R)-3-Hydroxypalmitoyl-[acyl-carrier-protein] hydro-lyase, EC 4.2.1.59, 4.2.1.58, 4.2.1.60, 4.2.1.61
   R-3-hydroxypalmitoyl-acyl-carrierprotein- ⇌ H2O + (2E)-Hexadecenoyl-[acp]  (cytosol)
   Genes: EABAIN_02765 or EABAIN_03965 or EABAIN_04210

8. Hexadecanoyl-[acyl-carrier protein]:malonyl-CoA C-acyltransferase(decarboxylating, oxoacyl- and enoyl-reducing), EC 1.3.1.9
   H+ + NADH + (2E)-Hexadecenoyl-[acp] → NAD + hexadecanoyl-acp  (cytosol)
   Genes: EABAIN_02770 or EABAIN_03965

9. trans hexadecenoyl-[acp] reductase, EC 1.3.1.9
   H+ + NADH + (2E)-Hexadecenoyl-[acp] → NAD + Palmitoyl-ACP  (cytosol)
   Genes: EABAIN_02770

10. (3R)-3-Hydroxybutanoyl-[acyl-carrier-protein] hydro-lyase, EC 4.2.1.59, 4.2.1.58, 4.2.1.60, 4.2.1.61
   (R)-3-Hydroxydecanoyl-[acyl-carrier protein] ⇌ H2O + (2E)-Decenoyl-[acp]  (cytosol)
   Genes: EABAIN_02765 or EABAIN_03965 or EABAIN_04210

11. Decanoyl-[acyl-carrier protein]:malonyl-CoA C-acyltransferase(decarboxylating, oxoacyl- and enoyl-reducing), EC 1.3.1.9
   H+ + NADH + (2E)-Decenoyl-[acp] → NAD + Decanoyl-ACP  (cytosol)
   Genes: EABAIN_02770 or EABAIN_03965

12. (3R)-3-Hydroxybutanoyl-[acyl-carrier-protein] hydro-lyase, EC 4.2.1.59, 4.2.1.58, 4.2.1.60, 4.2.1.61
   (R)-3-Hydroxyoctanoyl-[acyl-carrier protein] → H2O + (2E)-Octenoyl-[acp]  (cytosol)
   Genes: EABAIN_02765 or EABAIN_03965 or EABAIN_04210

13. Octanoyl-[acyl-carrier protein]:malonyl-CoA C-acyltransferase(decarboxylating, oxoacyl- and enoyl-reducing), EC 1.3.1.9
   H+ + NADH + (2E)-Octenoyl-[acp] → NAD + Octanoyl-ACP  (cytosol)
   Genes: EABAIN_02770 or EABAIN_03965

14. (3R)-3-Hydroxypalmitoyl-[acyl-carrier-protein] hydro-lyase, EC 4.2.1.59, 4.2.1.58, 4.2.1.60, 4.2.1.61
   HMA ⇌ H2O + (2E)-Tetradecenoyl-[acp]  (cytosol)
   Genes: EABAIN_02765 or EABAIN_03965 or EABAIN_04210

15. Tetradecanoyl-[acyl-carrier protein]:malonyl-CoA C-acyltransferase(decarboxylating, oxoacyl- and enoyl-reducing), EC 1.3.1.9
   H+ + NADH + (2E)-Tetradecenoyl-[acp] → NAD + Myristoyl-ACP  (cytosol)
   Genes: EABAIN_02770 or EABAIN_03965

16. acyl-[acyl-carrier-protein]:NAD+ oxidoreductase, EC 1.3.1.9
   H+ + NADH + trans-2,3-Dehydroacyl-[acyl-carrier protein] → NAD + Acyl-[acyl-carrier protein]  (cytosol)
   Genes: EABAIN_02770

17. (3R)-3-Hydroxypalmitoyl-[acyl-carrier protein] hydro-lyase, EC 4.2.1.59, 4.2.1.58, 4.2.1.60, 4.2.1.61
   R-3-hydroxypalmitoyl-acyl-carrierprotein- ⇌ H2O + 2-Hexadecenoyl-[acyl-carrier protein]  (cytosol)
   Genes: EABAIN_02765 or EABAIN_04210

18. rxn07579, EC 1.3.1.9
   H+ + NADH + (2E)-Octadecenoyl-[acp] → NAD + Stearoyl-[acyl-carrier protein]  (cytosol)
   Genes: EABAIN_02770

19. 3-hydroxyacyl-[acyl-carrier-protein] dehydratase (n-C12:1), EC 4.2.1.59, 4.2.1.58, 4.2.1.60, 4.2.1.61
   (R)-3-hydroxy-cis-dodec-5-enoyl-[acyl-carrier protein] → H2O + trans-3-cis-5-dodecenoyl-[acyl-carrier protein]  (cytosol)
   Genes: EABAIN_02765 or EABAIN_04210

20. enoyl-[acyl-carrier-protein] reductase (NADH) (n-C12:1), EC 1.3.1.9
   H+ + NADH + trans-3-cis-5-dodecenoyl-[acyl-carrier protein] ⇌ NAD + cis-dodec-5-enoyl-[acyl-carrier protein]  (cytosol)
   Genes: EABAIN_02770

21. 3-hydroxyacyl-[acyl-carrier-protein] dehydratase (n-C14:1), EC 4.2.1.59, 4.2.1.58, 4.2.1.60, 4.2.1.61
   (R)-3-hydroxy-cis-myristol-7-eoyl-[acyl-carrier protein] → H2O + trans-3-cis-7-myristoleoyl-[acyl-carrier protein]  (cytosol)
   Genes: EABAIN_02765 or EABAIN_04210

22. enoyl-[acyl-carrier-protein] reductase (NADH) (n-C14:1), EC 1.3.1.9
   H+ + NADH + trans-3-cis-7-myristoleoyl-[acyl-carrier protein] ⇌ NAD + Tetradecenoyl-ACP  (cytosol)
   Genes: EABAIN_02770

23. 3-hydroxyacyl-[acyl-carrier-protein] dehydratase (n-C16:1), EC 4.2.1.59, 4.2.1.58, 4.2.1.60, 4.2.1.61
   (R)-3-hydroxy-cis-palm-9-eoyl-[acyl-carrier protein] → H2O + trans-3-cis-9-palmitoleoyl-[acyl-carrier protein]  (cytosol)
   Genes: EABAIN_02765 or EABAIN_04210

24. enoyl-[acyl-carrier-protein] reductase (NADH) (n-C16:1), EC 1.3.1.9
   H+ + NADH + trans-3-cis-9-palmitoleoyl-[acyl-carrier protein] ⇌ NAD + Hexadecenoyl-ACP  (cytosol)
   Genes: EABAIN_02770

25. 3-hydroxyacyl-[acyl-carrier-protein] dehydratase (n-C18:0), EC 4.2.1.59, 4.2.1.58, 4.2.1.60, 4.2.1.61
   R-3-Hydroxyoctadecanoyl-acyl-carrierprotein- → H2O + trans-octadec-2-enoyl-[acyl-carrier protein]  (cytosol)
   Genes: EABAIN_02765 or EABAIN_04210

26. 3-hydroxyacyl-[acyl-carrier-protein] dehydratase (n-C18:1), EC 4.2.1.59, 4.2.1.58, 4.2.1.60, 4.2.1.61
   (R)-3-hydroxy-cis-vacc-11-enoyl-[acyl-carrier protein] → H2O + trans-3-cis-11-vacceoyl-[acyl-carrier protein]  (cytosol)
   Genes: EABAIN_02765 or EABAIN_04210

27. enoyl-[acyl-carrier-protein] reductase (NADH) (n-C18:1), EC 1.3.1.9
   H+ + NADH + trans-3-cis-11-vacceoyl-[acyl-carrier protein] ⇌ NAD + Octadecenoyl-ACP  (cytosol)
   Genes: EABAIN_02770